One subsystem of NT5049 (franciscozorrilla/melanie_screen_GEMs), a genome-scale metabolic model of an organism or community that the file does not name: 5 reactions and 7 genes.
The model file names no subsystems; reactions are grouped by the subsystem or pathway that their identifiers have in BiGG, VMH, KEGG or MetaCyc, so a group may be only a fragment of its pathway.

1. Lacaldehyde reductase (R-propane-1,2-diol forming), EC 1.1.1.77
   H+ + D-Lactaldehyde + NADH <-> (R)-Propane-1,2-diol + NAD+  (cytosol)
   Genes: NZ_LR699004_1_1081

2. Methylglyoxal synthase, EC 4.2.3.3
   Dihydroxyacetone phosphate -> Methylglyoxal + Phosphate  (cytosol)
   Genes: NZ_LR699004_1_3593 or NZ_LR699004_1_3820 (can also be spontaneous)

3. Aldose reductase (methylglyoxal), EC 1.1.1.-
   H+ + Methylglyoxal + NADPH -> Acetol + NADP+  (cytosol)
   Genes: NZ_LR699004_1_1511 or NZ_LR699004_1_678

4. Lactoylglutathione lyase, EC 4.4.1.5
   Reduced glutathione + Methylglyoxal -> (R)-S-Lactoylglutathione  (cytosol)
   Genes: NZ_LR699004_1_3219

5. Hydroxyacylglutathione hydrolase, EC 3.1.2.6
   H2O + (R)-S-Lactoylglutathione -> Reduced glutathione + H+ + D-Lactate  (cytosol)
   Genes: NZ_LR699004_1_3300

Subsystem: Methylglyoxal Metabolism